One subsystem of Path2Models BMID000000141142, a genome-scale metabolic model of Corallococcus coralloides (strain ATCC 25202 / DSM 2259 / NBRC 100086 / M2): 5 reactions and 2 genes.
The model assigns no subsystems; reactions are grouped by the KEGG pathway of their KEGG reaction, so a group may be only a fragment of its pathway. Arrows are two-way because the pipeline did not curate directions.

- H(+) + NADH(2-) + biphenyl + dioxygen <=> (1S,2R)-3-phenylcyclohexa-3,5-diene-1,2-diol + NAD(+) in the intracellular. biphenyl,NADH2:oxygen oxidoreductase (2,3-hydroxylating) (EC 1.14.12.18), encoded by COCOR_05289.
- H(+) + biphenyl + dioxygen + NADPH <=> (1S,2R)-3-phenylcyclohexa-3,5-diene-1,2-diol + NADP(+) in the intracellular. biphenyl,NADH:oxygen oxidoreductase (2,3-hydroxylating) (EC 1.14.12.18), encoded by COCOR_05289.
- H(+) + dioxygen + NADPH + 4-chlorobiphenyl <=> NADP(+) + (1S,2R)-3-(4-chlorophenyl)cyclohexa-3,5-diene-1,2-diol in the intracellular. R05262 (EC 1.14.12.18), encoded by COCOR_05289.
- H(+) + NADH(2-) + dioxygen + 4-chlorobiphenyl <=> (1S,2R)-3-(4-chlorophenyl)cyclohexa-3,5-diene-1,2-diol + NAD(+) in the intracellular. biphenyl,NADH:oxygen oxidoreductase (2,3-hydroxylating) (EC 1.14.12.18), encoded by COCOR_05289.
- (3E)-2-oxohex-3-enedioate <=> (3E)-2-oxohex-3-enedioate in the intracellular. R03966 (EC 5.3.2.-, 5.3.2.6), encoded by COCOR_03577.

Subsystem: Dioxin degradation